One subsystem of Alcanivorax-pacificus (paromita98/RECONSTRUCTION-OF-GENOME-SCALE-METABOLIC-MODEL), a genome-scale metabolic model of Isoalcanivorax pacificus: 3 reactions and 2 genes.

- ATP + CoA + Acetate -> PPi + H+ + AMP + Acetyl-CoA in the cytosol. Acetate:CoA ligase (AMP-forming) (EC 6.2.1.1), encoded by NZ_CP004387_1_3467316_3469235 or NZ_CP004387_1_3580143_3582077. KEGG R00235; MetaNetX MNXR95413.
- ATP + Acetate -> PPi + Acetyl adenylate in the cytosol. ATP:acetate adenylyltransferase (EC 6.2.1.1), encoded by NZ_CP004387_1_3467316_3469235 or NZ_CP004387_1_3580143_3582077. KEGG R00316; MetaNetX MNXR105307.
- CoA + Acetyl adenylate -> H+ + AMP + Acetyl-CoA in the cytosol. acetyl adenylate:CoA acetyltransferase (EC 6.2.1.1), encoded by NZ_CP004387_1_3467316_3469235 or NZ_CP004387_1_3580143_3582077. KEGG R00236; MetaNetX MNXR105304.

Subsystem: colupulone and cohumulone biosynthesis